Citric acid cycle in Bacteroides sp. 3_2_5
Subsystem of AGORA 1.03 Bacteroides sp. 3_2_5, a genome-scale metabolic model of Bacteroides sp. 3_2_5. It holds 18 reactions and 18 genes.

- Citrate <-> Isocitrate in the cytosol. Aconitase (EC 4.2.1.3), encoded by 457392.3.peg.3033.
- cis-Aconitate + H2O <-> Isocitrate in the cytosol. aconitase (half-reaction B, Isocitrate hydro-lyase) (EC 4.2.1.3), encoded by 457392.3.peg.3033.
- Isocitrate + NADP+ -> 2-Oxoglutarate + CO2 + NADPH in the cytosol. Isocitrate Dehydrogenase (NADP), encoded by 457392.3.peg.3032.
- CO2 + Reduced ferredoxin + Succinyl-CoA <-> 2-Oxoglutarate + CoA + Oxidized ferredoxin + H+ in the cytosol. 2-oxoglutarate synthase (rev), encoded by (457392.3.peg.3360 and 457392.3.peg.3361) or (457392.3.peg.64 and 457392.3.peg.66 and 457392.3.peg.67).
- Citrate <-> cis-Aconitate + H2O in the cytosol. aconitase (half-reaction A, Citrate hydro-lyase) (EC 4.2.1.3), encoded by 457392.3.peg.3033.
- Citrate + CoA + H+ <-> Acetyl-CoA + H2O + Oxaloacetate in the cytosol. Oxaloacetate synthase, reversible, encoded by 457392.3.peg.3031.
- (S)-malate(2-) + NAD+ <-> H+ + NADH + Oxaloacetate in the cytosol. Malate Dehydrogenase (EC 1.1.1.299, 1.1.1.37), encoded by 457392.3.peg.4046 or 457392.3.peg.628.
- ATP + Oxaloacetate <-> ADP + CO2 + Phosphoenolpyruvate in the cytosol. phosphoenolpyruvate carboxykinase, encoded by 457392.3.peg.3356.
- ATP + Bicarbonate + pyruvate -> ADP + H+ + Oxaloacetate + phosphate in the cytosol. pyruvate carboxylase (EC 6.4.1.1), encoded by 457392.3.peg.3755.
- FADH2 + Ubiquinone-8 <-> FAD + Ubiquinol-8 in the cytosol. succinate dehyrdogenase, encoded by 457392.3.peg.1152 and 457392.3.peg.1153.
- Fumarate + Menaquinol 8 -> Menaquinone 8 + Succinate in the cytosol. fumarate reductase, encoded by 457392.3.peg.1152 and 457392.3.peg.1153.
- Menaquinone 8 + Succinate -> Fumarate + Menaquinol 8 in the cytosol. succinate dehydrogenase (irreversible) (menaquinone8), encoded by 457392.3.peg.1152 and 457392.3.peg.1153 and 457392.3.peg.1154.
- 2-Demethylmenaquinol 8 + Fumarate -> 2-Demethylmenaquinone 8 + Succinate in the cytosol. fumarate reductase (EC 1.3.99.1), encoded by 457392.3.peg.1152 and 457392.3.peg.1153.
- FAD + Succinate <-> FADH2 + Fumarate in the cytosol. succinate dehydrogenase (EC 1.3.5.1), encoded by 457392.3.peg.1152 and 457392.3.peg.1153.
- Fumarate + Ubiquinol-8 -> Ubiquinone-8 + Succinate in the cytosol. fumarate reductase, no gene assigned.
- Ubiquinone-8 + Succinate -> Fumarate + Ubiquinol-8 in the cytosol. succinate dehydrogenase (irreversible), encoded by 457392.3.peg.1152 and 457392.3.peg.1153.
- Fumarate + H2O <-> (S)-malate(2-) in the cytosol. Fumarase (EC 4.2.1.2), encoded by 457392.3.peg.520.
- ATP + CoA + Succinate <-> ADP + phosphate + Succinyl-CoA in the cytosol. succinyl-CoA synthetase (ADP-forming) (EC 6.2.1.5), encoded by 457392.3.peg.2453 and 457392.3.peg.2454.

Genes: 457392.3.peg.3033, 457392.3.peg.1152, 457392.3.peg.1153, 457392.3.peg.520, 457392.3.peg.3032, 457392.3.peg.4046, 457392.3.peg.628, 457392.3.peg.3031, 457392.3.peg.3360, 457392.3.peg.3361, 457392.3.peg.64, 457392.3.peg.66, 457392.3.peg.67, 457392.3.peg.3755, 457392.3.peg.3356, 457392.3.peg.1154, 457392.3.peg.2453, 457392.3.peg.2454